EMBL GEMs Fusicatenibacter saccharivorans 2789STDY5608849, a genome-scale metabolic model of Fusicatenibacter saccharivorans 2789STDY5608849: subsystems with one or two reactions
The model file names no subsystems; reactions are grouped by the subsystem or pathway that their identifiers have in BiGG, VMH, KEGG or MetaCyc, so a group may be only a fragment of its pathway.

1. N-acetylglucosamine kinase, EC 2.7.1.59
   N-Acetyl-D-glucosamine + ATP → N-Acetyl-D-glucosamine 6-phosphate + ADP + H+  (cytosol)
   Genes: WP_055226882.1
2. L-alanyl-gamma-L-glutamate peptidase, EC 3.4.13.18
   L-alanine-L-glutamate + H2O → L-Alanine + L-Glutamate  (cytosol)
   Genes: WP_082424862.1
Subsystem: Murein Recycling

1. Adenylate kinase (d form)
   DAMP + DATP ⇌ 2 DADP  (cytosol)
   Genes: PGS38_RS03385 [WP_022461645_1]
2. Adenylate kinase
   CTP + DCMP ⇌ CDP + DCDP  (cytosol)
Subsystem: Nucleotides

1. 4 amino 5 hydroxymethyl 2 methylpyrimidine synthetase
   5-amino-1-(5-phospho-D-ribosyl)imidazole + 2 H+ → 4-Amino-5-hydroxymethyl-2-methylpyrimidine + Glycolaldehyde + Phosphate  (cytosol)
   Genes: WP_055219826.1
Subsystem: Thiamine metabolism

1. Alcohol dehydrogenase  glycerol  NADP, EC 1.1.1.72
   D-Glyceraldehyde + H+ + NADPH → Glycerol + NADP+  (cytosol)
   Genes: WP_015528537.1 or WP_055226833.1
2. D-Glyceraldehyde dehydrogenase, EC 1.2.1.3
   D-Glyceraldehyde + H2O + NAD+ → (R)-Glycerate + 2 H+ + NADH  (cytosol)
   Genes: WP_082424980.1
Subsystem: Glycerolipid metabolism

1. Alcohol dehydrogenase Propanal, EC 1.1.1.202
   H+ + NADH + Propanal ⇌ NAD+ + 1-Propanol  (cytosol)
   Genes: WP_055228171.1
Subsystem: 1 2 Propanediol Catabolism

1. Anthranilate synthase 2, EC 4.1.3.27
   Chorismate + Ammonium → Anthranilate + H+ + H2O + Pyruvate  (cytosol)
   Genes: WP_022462657.1 and WP_022462658.1
Subsystem: Phenylalanine, tyrosine and tryptophan biosynthesis

1. L-arginine transport via ABC system, EC 3.6.3.21
   ATP [cytosol] + H2O [cytosol] + L-Arginine [extracellular space] → ADP [cytosol] + L-Arginine [cytosol] + H+ [cytosol] + Phosphate [cytosol]
   Genes: WP_055226988.1 and WP_055228259.1 and WP_055228261.1
Subsystem: ATP-driven transport

1. Benzoate CoA ligase, EC 6.2.1.25
   ATP + CoA + 4 H+ + Benzoate → AMP + Diphosphate + Benzoyl-CoA  (cytosol)
2. Benzoylsuccinyl-CoA thiolase
   CoA + 4 H+ + O-Succinylbenzoyl-CoA ⇌ Succinyl-CoA + Benzoyl-CoA  (cytosol)
Subsystem: Aromatic Compound degradation

1. Betaine-aldehyde dehydrogenase, EC 1.2.1.8
   Betaine aldehyde + H2O + NAD+ → Glycine betaine + 2 H+ + NADH  (cytosol)
Subsystem: Glycine, serine and threonine metabolism

1. Beta-glucosidase, EC 3.2.1.74
   H2O + Cellobiose → 2 D-Glucose  (cytosol)
   Genes: WP_055227305.1 or WP_055228587.1
2. Alpha glucosidase, EC 3.2.1.20
   H2O + Maltose → 2 D-Glucose  (cytosol)
   Genes: WP_022462607.1 or WP_055227384.1 or WP_055227978.1
Subsystem: Starch and sucrose metabolism

1. R R  butanediol dehydrogenase, EC 1.1.1.4
   NAD+ + R R 2 3 Butanediol ⇌ H+ + NADH + R Acetoin  (cytosol)
   Genes: WP_055227085.1
2. HCO3 equilibration reaction, EC 4.2.1.1
   CO2 + H2O ⇌ H+ + Bicarbonate  (cytosol)
   Genes: none (spontaneous)
Subsystem: Butanoate metabolism

1. Calcium transport via ABC system, EC 3.6.3.8
   ATP [cytosol] + H2O [cytosol] + Calcium [extracellular space] → ADP [cytosol] + Calcium [cytosol] + H+ [cytosol] + Phosphate [cytosol]
   Genes: WP_055227156.1 or WP_055228241.1
2. Thioredoxin reductase (NADPH), EC 1.8.1.9
   H+ + NADPH + Oxidized thioredoxin → NADP+ + Reduced thioredoxin  (cytosol)
   Genes: WP_022463132.1 or WP_055228540.1
Subsystem: Oxidative Phosphorylation

1. Carbamate kinase, EC 2.7.2.2
   ATP + CO2 + Ammonium ⇌ ADP + Carbamoyl phosphate + 2 H+  (cytosol)
   Genes: WP_055226975.1
Subsystem: Nitrogen metabolism

1. Cellobiose phosphorylase, EC 2.4.1.20
   Phosphate + Cellobiose ⇌ D-Glucose 1-phosphate + D-Glucose  (cytosol)
   Genes: WP_055226712.1
Subsystem: Cellulose Metabolism

1. Choline dehydrogenase, EC 1.1.1.1
   Choline + NAD+ → Betaine aldehyde + H+ + NADH  (cytosol)
   Genes: WP_055228171.1
Subsystem: Other Amino Acid Metabolism

1. CODH/Acetyl-CoA synthase (Wood-Ljundahl)
   CO2 + CoA + H+ + Ferredoxin (reduced form 4:2) + Methylcorrinoid iron sulfur protein → Acetyl-CoA + H2O + Ferredoxin (oxidized form 4:2) + Corrinoid Iron sulfur protein  (cytosol)
   Genes: acsC [WP_022462425_1] and WP_022462427.1 and WP_022462428.1 and WP_055226447.1 and WP_055226449.1 and WP_055226450.1 and cooS [WP_055226451_1] and WP_055226452.1
2. Methyltetrahydrofolate:corrinoid/iron-sulfur protein methyltransferase (MeTr)
   5-Methyltetrahydrofolate + Corrinoid Iron sulfur protein ⇌ 5,6,7,8-Tetrahydrofolate + Methylcorrinoid iron sulfur protein  (cytosol)
   Genes: acsE [WP_022462424_1]
Subsystem: Wood Ljungadhl Pathway

1. Dihydroneopterin aldolase
   Dihydroneopterin → Glycolaldehyde + 2 Amino 4 hydroxy 6 hydroxymethyl 7 8 dihydropteridine  (cytosol)
2. Dihydropteroate synthase
   4-Aminobenzoate + 2 Amino 4 hydroxy 6 hydroxymethyl 7 8 dihydropteridine → Dihydropteroate + H2O  (cytosol)
Subsystem: Folate biosynthesis

1. Decaprenyl synthase, EC 2.5.1.91
   Farnesyl diphosphate + 7 Isopentenyl diphosphate → 7 Diphosphate + All trans Decaprenyl diphosphate  (cytosol)
   Genes: WP_022461499.1
2. Undecaprenyl-diphosphate synthase
   Isopentenyl diphosphate + All trans Decaprenyl diphosphate → Diphosphate + Undecaprenyl diphosphate  (cytosol)
   Genes: WP_022461499.1
Subsystem: Polyprenyl Metabolism

1. Fatty acid biosynthesis (n-C20:0)
   3 H+ + Malonyl-[acyl-carrier protein] + 2 NADPH + Octadecanoyl-ACP (n-C18:0ACP) → Acyl carrier protein + CO2 + H2O + 2 NADP+ + Eicosanoyl-ACP (n-C20:0)  (cytosol)
Subsystem: Fatty acid synthesis

1. FMN dependent monooxygenase  ethanesulfonate
   O2 + Ethanesulfonate + Flavin mononucleotide reduced → Acetaldehyde + FMN + H+ + H2O + Sulfite  (cytosol)
Subsystem: Phosphate and sulfur

1. FMN reductase  NADPH dependent
   FMN + H+ + NADPH → NADP+ + Flavin mononucleotide reduced  (cytosol)
   Genes: WP_055227957.1
Subsystem: Membrane bioenergetics

1. Galactose 1 phosphate uridylyltransferase, EC 2.7.7.64
   Alpha-D-Galactose 1-phosphate + H+ + UTP ⇌ Diphosphate + UDPgalactose  (cytosol)
   Genes: galT [WP_055219747_1]
2. Raffinose galactohydrolase, EC 3.2.1.22
   H2O + Raffinose → D-Galactose + Sucrose  (cytosol)
   Genes: WP_055225849.1
Subsystem: Galactose metabolism

1. Glucan hydrolysis by beta-1,4- and beta-1,3 glucosidase
   3 H2O + Beta-1,3/1,4-glucan (Barley, n=4, Glc beta1->3,4 Glc) → 4 D-Glucose  (cytosol)
   Genes: WP_055227305.1 or WP_055228587.1
2. Glucan hydrolysis by beta-1,4- and beta-1,3 glucosidase
   5 H2O + Beta-1,3/1,4-glucan (Barley, n=6, Glc beta1->3,4 Glc) → 6 D-Glucose  (cytosol)
   Genes: WP_055227305.1 or WP_055228587.1
Subsystem: Glucan Metabolism

1. Glycerate kinase, EC 2.7.1.31
   ATP + (R)-Glycerate → 3-Phospho-D-glycerate + ADP + H+  (cytosol)
   Genes: WP_055225794.1
Subsystem: Glyoxylate Metabolism

1. Glycogen hydrolysis by samylases
   1124 H2O + Glycogen (n=1500 repeat units) (glc alpha 1,4/6 glc) → 750 D-Glucose + 375 Maltose  (extracellular space)
   Genes: WP_055225763.1
Subsystem: Glycogen Metabolism

1. Glyoxalase I; Ni-dependent, EC 4.4.1.5
   (R)-S-Lactoylglutathione ⇌ Reduced glutathione + Methylglyoxal  (cytosol)
Subsystem: Calvin cycle/Pentose phosphate pathway

1. Hydroxylamine reductase, EC 1.7.99.1
   2 H+ + NADH + Hydroxylamine → H2O + NAD+ + Ammonium  (cytosol)
   Genes: WP_055225922.1
Subsystem: Nitrite metabolism

1. HSDx, EC 1.1.1.3
   L-Homoserine + NAD+ ⇌ L-Aspartate 4-semialdehyde + H+ + NADH  (cytosol)
   Genes: WP_055226509.1
2. Threonine aldolase, EC 4.1.2.5
   L-Threonine → Acetaldehyde + Glycine  (cytosol)
   Genes: WP_055225768.1
Subsystem: Glycine, serine, alanine, and threonine metabolism

1. Laminaribiase
   H2O + Laminaribiose → 2 D-Glucose  (cytosol)
   Genes: WP_055227305.1 or WP_055228587.1
Subsystem: Laminarine Metabolism

1. 2C-methyl-D-erythritol 2,4 cyclodiphosphate dehydratase
   2-C-methyl-D-erythritol 2,4-cyclodiphosphate + H+ + Ferredoxin (reduced form 4:2) → 1-hydroxy-2-methyl-2-(E)-butenyl 4-diphosphate + H2O + Ferredoxin (oxidized form 4:2)  (cytosol)
   Genes: WP_055219919.1
2. Phosphopantothenate-cysteine ligase, EC 6.3.2.5
   D-4'-Phosphopantothenate + CTP + L-Cysteine → N-((R)-4-Phosphopantothenoyl)-L-cysteine + CDP + H+ + Phosphate  (cytosol)
   Genes: WP_055225773.1
Subsystem: Vitamins and Cofactor Biosynthesis

1. Nicotinate-mononucleotide adenylyltransferase, EC 6.3.5.1
   ATP + Deamino-NAD+ + L-Glutamine + H2O → AMP + L-Glutamate + H+ + NAD+ + Diphosphate  (cytosol)
   Genes: WP_055226558.1
2. Purine nucleoside phosphorylase, EC 2.4.2.1
   Phosphate + N Ribosylnicotinamide C11H15N2O5 ⇌ H+ + Nicotinamide + Alpha-D-Ribose 1-phosphate  (cytosol)
   Genes: WP_055225928.1
Subsystem: NAD Metabolism

1. NAPRTase, EC 2.4.2.11
   H+ + Nicotinate + 5-Phospho-alpha-D-ribose 1-diphosphate → Nicotinate D-ribonucleotide + Diphosphate  (cytosol)
   Genes: PGS38_RS02295 [WP_055218976_1]
Subsystem: Nicotinate and nicotinamide metabolism

1. Nucleoside-triphosphatase (ATP), EC 3.6.4.9
   ATP + H2O → ADP + H+ + Phosphate  (cytosol)
   Genes: WP_022461128.1 or rsgA [WP_055219788_1] or WP_055228293.1
2. ATP maintenance requirement, EC 3.6.1.15, 3.6.1.3, 3.6.1.5
   ATP + H2O → ADP + H+ + Phosphate  (cytosol)
   Genes: none (spontaneous)
Subsystem: Biomass and maintenance functions

1. Nitrite Reductase (hydroxylamine forming)
   5 H+ + Nitrite + 2 Ferredoxin (reduced form 4:2) → H2O + 2 Ferredoxin (oxidized form 4:2) + Hydroxylamine  (cytosol)
Subsystem: Nitrate Reduction Pathway

1. Oxalate decarboxylase, EC 4.1.1.2
   H+ + Oxalate → CO2 + Formate  (cytosol)
   Genes: PGS38_RS02505 [WP_022461296_1]
Subsystem: Photorespiration/Glyoxylate Degredation

1. Propionyl-CoA carboxylase, EC 6.4.1.3
   ATP + Bicarbonate + Propanoyl-CoA → ADP + H+ + (S)-Methylmalonyl-CoA + Phosphate  (cytosol)
   Genes: PGS38_RS01340 [WP_022462330_1]
Subsystem: Propanoate metabolism

1. Pyruvate,phosphate dikinase., EC 2.7.9.1
   ATP + Phosphate + Pyruvate → AMP + H+ + Phosphoenolpyruvate + Diphosphate  (cytosol)
   Genes: WP_055227544.1
Subsystem: Central Metabolism

1. Polyphosphate kinase
   ATP + Diphosphate → ADP + Inorganic triphosphate  (cytosol)
   Genes: WP_055219575.1 or WP_055228685.1
2. Polyphosphate kinase
   ATP + Phosphate → ADP + Diphosphate  (cytosol)
   Genes: WP_055219575.1
Subsystem: Respiration

1. Phosphoribosylaminoimidazole synthetase, EC 6.3.3.1
   ATP + 2-(Formamido)-N1-(5-phospho-D-ribosyl)acetamidine → ADP + 5-amino-1-(5-phospho-D-ribosyl)imidazole + H+ + Phosphate  (cytosol)
   Genes: purM [WP_055221253_1]
Subsystem: Nucleotides and nucleic acids

1. Raffinose hydrolyzing enzyme, EC 3.2.1.26
   H2O + Raffinose → D-Fructose + Melibiose  (cytosol)
   Genes: WP_055218087.1 or WP_055226547.1
Subsystem: Raffinose Metabolism

1. Raffinose hydrolase, EC 3.2.1.26
   H2O + Raffinose → D-Fructose + Melibiose  (periplasm)
   Genes: WP_055218087.1 or WP_055226547.1
Subsystem: Alternate Carbon source

1. D sorbitol transport in via proton symport
   H+ [extracellular space] + D-Sorbitol [extracellular space] → H+ [cytosol] + D-Sorbitol [cytosol]
   Genes: WP_055227080.1
Subsystem: Secondary transporters

1. Sucrose phosphate synthase, EC 2.4.1.14
   D-Fructose 6-phosphate + UDPglucose → H+ + Sucrose 6-phosphate + UDP  (cytosol)
Subsystem: Glycogen and sucrose metabolism

1. Serine-pyruvate aminotransferase, EC 2.6.1.51
   Pyruvate + L-Serine ⇌ L-Alanine + Hydroxypyruvate  (cytosol)
Subsystem: Alanine, aspartate and glutamate metabolism

1. Succinate transport via ABC system
   ATP [cytosol] + H2O [cytosol] + Succinate [extracellular space] → ADP [cytosol] + H+ [cytosol] + Phosphate [cytosol] + Succinate [cytosol]
   Genes: WP_055226281.1
Subsystem: SUCC transport

1. DTDP-4-dehydrorhamnose reductase, EC 1.1.1.133
   DTDP-L-rhamnose + NADP+ ⇌ DTDP-4-dehydro-6-deoxy-L-mannose + H+ + NADPH  (cytosol)
   Genes: rfbD [WP_022461851_1]
Subsystem: Lipopolysaccharide biosynthesis

1. Hydrogen peroxide reductase (thioredoxin), EC 1.11.1.16
   Hydrogen peroxide + Reduced thioredoxin → 2 H2O + Oxidized thioredoxin  (cytosol)
   Genes: bcp [WP_021737556_1] and WP_022463132.1
Subsystem: Cofactor and Prosthetic Group Metabolism

1. TMDSf, EC 2.1.1.45
   DUMP + Reduced FMN + 5,10-Methylenetetrahydrofolate → DTMP + FMN + 5,6,7,8-Tetrahydrofolate  (cytosol)
Subsystem: Nucleotide interconversion

1. Tryptophan transaminase, EC 2.6.1.27
   2-Oxoglutarate + L-Tryptophan ⇌ L-Glutamate + Indolepyruvate  (cytosol)
   Genes: PGS38_RS13400 [WP_022463233_1] or WP_055227125.1
Subsystem: Tryptophan metabolism